Pathway: RNA degradation - Yersinia hibernica LC20
KEGG pathway yel03018
Organism: Yersinia hibernica LC20 (Prokaryotes > Bacteria > Enterobacteria > Yersinia)
The steps and any description are KEGG's general ones. This genome's genes are matched to them by orthology.
Only part of this genome's gene assignments is listed here.
Class: Genetic Information Processing > Folding, sorting and degradation

The correct processing, quality control and turnover of cellular RNA molecules are critical to many aspects in the expression of genetic information. In eukaryotes, two major pathways of mRNA decay exist and both pathways are initiated by poly(A) shortening of the mRNA. In the 5' to 3' pathway, this is followed by decapping which then permits the 5' to 3' exonucleolytic degradation of transcripts. In the 3' to 5' pathway, the exosome, a large multisubunit complex, plays a key role. The exosome exists in archaeal cells, too. In bacteria, endoribonuclease E, a key enzyme involved in RNA decay and processing, organizes a protein complex called degradosome. RNase E or R interacts with the phosphate-dependent exoribonuclease polynucleotide phosphorylase, DEAD-box helicases, and additional factors in the RNA-degrading complex.

Genes:
- pfkA (LC20_05166): 6-phosphofructokinase [K00850; EC 2.7.1.11]
- ppk1 (LC20_04031): polyphosphate kinase 1 [K00937; EC 2.7.4.1]
- pnp (LC20_04734): polyribonucleotide nucleotidyltransferase [K00962; EC 2.7.7.8]
- LC20_04439: polynucleotide adenylyltransferase [K00970; EC 2.7.7.19]
- LC20_04412: phosphopyruvate hydratase [K01689; EC 4.2.1.11]
- rho (LC20_05076): transcription termination factor Rho [K03628]
- LC20_05037: DNA helicase RecQ [K03654; EC 5.6.2.4]
- LC20_05078: ATP-dependent RNA helicase RhlB [K03732; EC 5.6.2.7]
- groL (LC20_04829): chaperonin GroEL [K04077; EC 5.6.1.7]
- LC20_04732: DEAD/DEAH family ATP-dependent RNA helicase [K05592; EC 5.6.2.7]
- LC20_01803: ATP-dependent RNA helicase RhlE [K11927; EC 5.6.2.7]
- LC20_04793: ribonuclease R [K12573; EC 3.1.13.1]
